Biotin metabolism in Ehrlichia chaffeensis str. Liberty
Subsystem of 1249653.3 (emmamglass/Bacterial_Pathogens_GENRE_Database), a genome-scale metabolic model of Ehrlichia chaffeensis str. Liberty. It holds 6 reactions and 7 genes.
The model file names no subsystems; reactions are grouped by the subsystem or pathway that their identifiers have in BiGG, VMH, KEGG or MetaCyc, so a group may be only a fragment of its pathway.
Identifiers like ech:ECH_0950 are KEGG genes, often of other species, which seem to stand in for this genome's matching genes.

- L-Alanine + Pimeloyl-CoA + H+ ⇌ 8-Amino-7-oxononanoate + CoA + CO2 in the cytosol. 6-Carboxyhexanoyl-Coa:L-Alanine C-Carboxyhexanoyltransferase (Decarboxylating) (EC 2.3.1.47), encoded by ech:ECH_0950.
- S-Adenosyl-L-methionine + 8-Amino-7-oxononanoate ⇌ S-Adenosyl-4-methylthio-2-oxobutanoate + 7-8-Diaminononanoate in the cytosol. 7,8-diaminonanoate transaminase (EC 2.6.1.62), encoded by ech:ECH_0666.
- 7-8-Diaminononanoate + ATP + CO2 → Dethiobiotin + ADP + Phosphate + 3 H+ in the cytosol. 7,8-Diaminononanoate:carbon-dioxide cyclo-ligase (EC 6.3.3.3), encoded by sgl:SG1466 or ech:ECH_1110.
- S-Adenosyl-L-methionine + Malonyl-CoA ⇌ Malonyl-CoA methyl ester + S-Adenosyl-homocysteine in the cytosol. S-Adenosyl-L-Methionine:Malonyl-Coa O-Methyltransferase (EC 2.1.1.197), encoded by psal:PSLF89_480 or ech:ECH_0035.
- BIOT + ATP → Biotinyl-5-AMP + PPi in the cytosol. Biotin:CoA ligase (AMP-forming) (EC 6.2.1.11, 6.3.4.10, 6.3.4.11), encoded by ech:ECH_0848.
- Apo-[carboxylase] + Biotinyl-5-AMP ⇌ Holo-[carboxylase] + AMP + 2 H+ in the cytosol. Biotinyl-5'-AMP:apo-[carboxylase] ligase (AMP-forming) (EC 6.3.4.10, 6.3.4.11, 6.3.4.15), encoded by ech:ECH_0848.